One subsystem of AGORA2 Klebsiella sp M5al, a genome-scale metabolic model of Klebsiella sp M5al, version 2.01: 11 reactions and 21 genes.
Reactions are grouped by the subsystem they have in other AGORA2 strains.

- L-alanine + glyoxylate → Glycine + Pyruvate in the cytoplasm. Alanine glyoxylate aminotransferase (irreversible) (EC 2.6.1.44), encoded by Klebsiella_sp_M5al__.RAST.CDS.2076 and Klebsiella_sp_M5al__.RAST.CDS.2076.
- L-alanine ⇌ D-alanine in the cytoplasm. Alanine Racemase (EC 5.1.1.1), encoded by Klebsiella_sp_M5al__.RAST.CDS.352 or Klebsiella_sp_M5al__.RAST.CDS.3551.
- 2 D-alanine + ATP → ADP + D-Alanyl-D-alanine + proton + hydrogenphosphate in the cytoplasm. D-alanine--D-alanine ligase (EC 6.3.2.4), no gene assigned.
- D-alanine + Flavin adenine dinucleotide oxidized + Water → Flavin adenine dinucleotide reduced + Ammonium + Pyruvate in the cytoplasm. D-Amino acid dehydrogenase (EC 1.4.99.1), encoded by Klebsiella_sp_M5al__.RAST.CDS.3552.
- N(omega)-(L-Arginino)succinate ⇌ L-arginine + Fumarate in the cytoplasm. Argininosuccinate Lyase (EC 4.3.2.1), encoded by Klebsiella_sp_M5al__.RAST.CDS.167.
- L-aspartate + ATP + L-citrulline → AMP + N(omega)-(L-Arginino)succinate + proton + Diphosphate in the cytoplasm. Argininosuccinate Synthase (EC 6.3.4.5), encoded by Klebsiella_sp_M5al__.RAST.CDS.5028.
- L-aspartate + ATP + L-glutamine + Water → AMP + L-asparagine + L-glutamate + proton + Diphosphate in the cytoplasm. Asparagine Synthase (Glutamine-Hydrolysing) (EC 6.3.5.4), encoded by Klebsiella_sp_M5al__.RAST.CDS.1595.
- L-asparagine + Water → L-aspartate + Ammonium in the cytoplasm. L-Asparagine Amidohydrolase / Cyanoamino Acid Metabolism / Nitrogen Metabolism Ec:3.5.1.1 Ec:3.5.1.38, encoded by Klebsiella_sp_M5al__.RAST.CDS.2227.
- L-aspartate + ATP + Ammonium → AMP + L-asparagine + proton + Diphosphate in the cytoplasm. asparagine synthetase (EC 6.3.1.1), encoded by Klebsiella_sp_M5al__.RAST.CDS.51.
- L-aspartate → Fumarate + Ammonium in the cytoplasm. L-aspartase (EC 4.3.1.1), encoded by Klebsiella_sp_M5al__.RAST.CDS.436.
- 2-Oxoglutarate + L-aspartate ⇌ L-glutamate + Oxaloacetate in the cytoplasm. Aspartate Transaminase (EC 2.6.1.1), encoded by Klebsiella_sp_M5al__.RAST.CDS.4409 or Klebsiella_sp_M5al__.RAST.CDS.4854 or Klebsiella_sp_M5al__.RAST.CDS.1689 or Klebsiella_sp_M5al__.RAST.CDS.1318 or Klebsiella_sp_M5al__.RAST.CDS.1482 or Klebsiella_sp_M5al__.RAST.CDS.706 or Klebsiella_sp_M5al__.RAST.CDS.1299 or Klebsiella_sp_M5al__.RAST.CDS.2566 or Klebsiella_sp_M5al__.RAST.CDS.1927 or Klebsiella_sp_M5al__.RAST.CDS.1484 or Klebsiella_sp_M5al__.RAST.CDS.2006.

Genes: Klebsiella_sp_M5al__.RAST.CDS.2076, Klebsiella_sp_M5al__.RAST.CDS.352, Klebsiella_sp_M5al__.RAST.CDS.3551, Klebsiella_sp_M5al__.RAST.CDS.167, Klebsiella_sp_M5al__.RAST.CDS.5028, Klebsiella_sp_M5al__.RAST.CDS.1595, Klebsiella_sp_M5al__.RAST.CDS.51, Klebsiella_sp_M5al__.RAST.CDS.436, Klebsiella_sp_M5al__.RAST.CDS.4409, Klebsiella_sp_M5al__.RAST.CDS.4854, Klebsiella_sp_M5al__.RAST.CDS.1689, Klebsiella_sp_M5al__.RAST.CDS.1318, Klebsiella_sp_M5al__.RAST.CDS.1482, Klebsiella_sp_M5al__.RAST.CDS.706, Klebsiella_sp_M5al__.RAST.CDS.1299, Klebsiella_sp_M5al__.RAST.CDS.2566, Klebsiella_sp_M5al__.RAST.CDS.1927, Klebsiella_sp_M5al__.RAST.CDS.1484, Klebsiella_sp_M5al__.RAST.CDS.2006, Klebsiella_sp_M5al__.RAST.CDS.3552, Klebsiella_sp_M5al__.RAST.CDS.2227

Subsystem: Alanine and aspartate metabolism